One subsystem of Staphylococcus_aureus_RF122_SEED_model (yw595/SEED), a genome-scale metabolic model of Staphylococcus aureus RF122: 19 reactions and 14 genes.

- NAD + 5-Methyltetrahydrofolate <=> NADH + H+ + 5-10-Methylenetetrahydrofolate in the cytosol. 5-methyltetrahydrofolate:NAD+ oxidoreductase (EC 1.5.1.20), encoded by peg.321.
- NADP + 5-Methyltetrahydrofolate <=> NADPH + H+ + 5-10-Methylenetetrahydrofolate in the cytosol. 5-methyltetrahydrofolate:NADP+ oxidoreductase (EC 1.5.1.20), encoded by peg.321.
- NADP + L-Homoserine <=> NADPH + H+ + L-Aspartate4-semialdehyde in the cytosol. L-Homoserine:NADP+ oxidoreductase (EC 1.1.1.3), encoded by peg.1537.
- Acetyl-CoA + L-Serine => CoA + O-Acetyl-L-serine in the cytosol. serine O-acetyltransferase (EC 2.3.1.30), encoded by peg.129.
- H2S + O-Acetyl-L-serine => Acetate + H+ + L-Cysteine in the cytosol. O3-Acetyl-L-serine acetate-lyase (adding hydrogen sulfide) (EC 2.5.1.65), encoded by peg.43.
- L-Cysteine + O-Acetyl-L-homoserine <=> Acetate + Cystathionine in the cytosol. O-Acetyl-L-homoserine succinate-lyase (adding cysteine) (EC 2.5.1.49), encoded by peg.323.
- H2S2O3 + O-Acetyl-L-serine + trdrd <=> Acetate + Sulfite + L-Cysteine + trdox in the cytosol. cysteine synthase (Thiosulfate) (EC 4.2.99.8), encoded by peg.43.
- H2O + L-Cysteine => NH3 + Pyruvate + H2S in the cytosol. L-Cysteine L-homocysteine-lyase (deaminating) (EC 4.4.1.1), encoded by peg.322.
- Succinate + Cystathionine <=> L-Cysteine + O-Succinyl-L-homoserine in the cytosol. O-Succinyl-L-homoserine succinate-lyase (adding cysteine) (EC 4.2.99.9), encoded by peg.323.
- H2O + O-Succinyl-L-homoserine => NH3 + Succinate + H+ + 2-Oxobutyrate in the cytosol. O-Succinyl-L-homoserine succinate-lyase (adding cysteine) (EC 2.5.1.48), encoded by peg.323.
- H2O + Cystathionine => NH3 + L-Cysteine + 2-Oxobutyrate in the cytosol. L-Cystathionine Lysteine-lyase (deaminating) (EC 4.4.1.1), encoded by peg.59.
- H2O + Cystathionine => NH3 + Pyruvate + Homocysteine in the cytosol. Cystathionine L-homocysteine-lyase (deaminating) (EC 4.4.1.8), encoded by peg.322.
- Homocysteine + 5-Methyltetrahydropteroyltri-L-glutamate <=> L-Methionine + Tetrahydropteroyltri-L-glutamate in the cytosol. 5-Methyltetrahydropteroyltri-L-glutamate:L-homocysteine (EC 2.1.1.14), encoded by peg.320.
- H2O + ATP + L-Methionine => Phosphate + PPi + S-Adenosyl-L-methionine in the cytosol. ATP:L-methione S-adenosyltransferase (EC 2.5.1.6), encoded by peg.715.
- S-Ribosylhomocysteine <=> Homocysteine + 4-5-dihydroxy-2-3-pentanedione in the cytosol. S-(5-deoxy-D-ribos-5-yl)-L-homocysteine homocysteine-lyase (EC 4.4.1.21), encoded by peg.1957.
- L-Serine + Homocysteine <=> H2O + Cystathionine in the cytosol. L-Serine hydro-lyase (adding homocysteine) (EC 4.2.1.22), encoded by peg.58.
- ATP + L-Homoserine <=> ADP + O-Phospho-L-homoserine in the cytosol. ATP:L-homoserine O-phosphotransferase (EC 2.7.1.39), encoded by peg.1539.
- H2O + S-Adenosyl-homocysteine <=> Adenine + S-Ribosylhomocysteine in the cytosol. S-Adenosyl-L-homocysteine homocysteinylribohydrolase (EC 3.2.2.9), encoded by peg.1360.
- Acetyl-CoA + L-Homoserine => CoA + O-Acetyl-L-homoserine in the cytosol. Acetyl-CoA:L-homoserine O-acetyltransferase (EC 2.3.1.31), encoded by peg.142.

Subsystem: Methionine Biosynthesis